workspaceTestingODEs (franciscozorrilla/Chalmers-iGEM2018): Reactions with no subsystem (part 1 of 2)
Organism: an organism or community that the file does not name
382 reactions.

1. acid phosphatase FMN
   FMN + H2O -> Phosphate + Riboflavin  (c_msi)

2. reduced riboflavin NADP oxidoreductase
   NADPH + Riboflavin <-> Reduced riboflavin + NADP+  (c_msi)

3. acetyl CoA synthase propionate
   ATP + CoA + Propionate (n-C3:0) -> AMP + Propanoyl-CoA + Diphosphate  (c_msi) Closed in the default model.

4. pyruvate_synthase
   2-Oxobutanoate + CoA + 2 ferredoxin (oxidized) 2[4Fe-4S] <-> CO2 + 2 ferredoxin (reduced) 2[4Fe-4S] + Propanoyl-CoA  (c_msi)

5. formylmethanofuran dehydrogenase b
   CO2 + 2 ferredoxin (reduced) 2[4Fe-4S] + methanofuran_b <-> 2 ferredoxin (oxidized) 2[4Fe-4S] + formylmethanofuran_b + H2O  (c_msi)

6. indolepyruvate ferredoxin oxidoreductase
   CO2 + 2 ferredoxin (reduced) 2[4Fe-4S] + S-2-(indol-3-yl)acetyl-CoA <-> CoA + 2 ferredoxin (oxidized) 2[4Fe-4S] + Indolepyruvate  (c_msi)

7. indolepyruvate ferredoxin oxidoreductase phenylpyvurate
   CO2 + 2 ferredoxin (reduced) 2[4Fe-4S] + Phenylacetyl-CoA <-> CoA + 2 ferredoxin (oxidized) 2[4Fe-4S] + Phenylpyruvate  (c_msi)

8. indolepyruvate ferredoxin oxidoreductase hydroxyphenylpyvurate
   3-(4-Hydroxyphenyl)pyruvate + CoA + 2 ferredoxin (oxidized) 2[4Fe-4S] <-> CO2 + 2 ferredoxin (reduced) 2[4Fe-4S] + 4-Hydroxyphenylacetyl-CoA  (c_msi)

9. 2 oxoisovalerate ferredoxin reductase
   3-Methyl-2-oxobutanoate + CoA + 2 ferredoxin (oxidized) 2[4Fe-4S] <-> CO2 + 2 ferredoxin (reduced) 2[4Fe-4S] + Isobutyryl-CoA  (c_msi)

10. phenylalanine_transaminase
   2-Oxoglutarate + L-Phenylalanine <-> L-Glutamate + Phenylpyruvate  (c_msi)

11. acetylornithine_transaminase
   N2-Acetyl-L-ornithine + 2-Oxoglutarate <-> N-Acetyl-L-glutamate 5-semialdehyde + L-Glutamate  (c_msi)

12. N acetyl g glutamyl phosphate reductase
   N-Acetyl-L-glutamyl 5-phosphate + NADPH <-> N-Acetyl-L-glutamate 5-semialdehyde + NADP+ + Phosphate  (c_msi)

13. dihydrofolate_synthase
   ATP + Dihydropteroate + L-Glutamate -> ADP + 7,8-Dihydrofolate + Phosphate  (c_msi)

14. gamma F420 0 gamma L glutamate ligase
   coenzyme ferredoxin 420-0 + L-Glutamate + GTP -> coenzyme ferredoxin 420-1 + GDP + Phosphate  (c_msi)

15. gamma F420 1 gamma L glutamate ligase
   coenzyme ferredoxin 420-1 + L-Glutamate + GTP -> coenzyme ferredoxin 420-2 (oxidized) + GDP + Phosphate  (c_msi)

16. coenzyme F390 synthetase ATP
   ATP + coenzyme ferredoxin 420-2 (oxidized) -> coenzyme F390 (adenosine) + Diphosphate  (c_msi)

17. coenzyme F390 synthetase GTP
   coenzyme ferredoxin 420-2 (oxidized) + GTP -> coenzyme F390 (guanosine) + Diphosphate  (c_msi)

18. dihydroorotic acid dehydrogenase f420
   coenzyme ferredoxin 420-2 (reduced) + Orotate <-> (S)-Dihydroorotate + coenzyme ferredoxin 420-2 (oxidized)  (c_msi)

19. dihydroorotase
   (S)-Dihydroorotate + H2O <-> N-Carbamoyl-L-aspartate  (c_msi)

20. F420H2_oxidase
   2 coenzyme ferredoxin 420-2 (oxidized) + 2 H2O -> 2 coenzyme ferredoxin 420-2 (reduced) + O2  (c_msi) Closed in the default model.

21. F420_Deydrogenase
   coenzyme ferredoxin 420-2 (reduced) + methanophenazine (oxidized) -> coenzyme ferredoxin 420-2 (oxidized) + methanophenazine (reduced)  (c_msi)

22. coenzyme F420 dependent N 5 N 10 methenyltetrahydrosarcinapterin dehydrogenase
   coenzyme ferredoxin 420-2 (oxidized) + N5,N10-methylene-5,6,7,8-tetrahydromethanopterin <-> coenzyme ferredoxin 420-2 (reduced) + methenyl-tetrahydrosarcinapterin  (c_msi)

23. coenzyme F420 dependent N 5 N 10 methenyltetrahydrosarcinapterin reductase
   coenzyme ferredoxin 420-2 (reduced) + N5,N10-methylene-5,6,7,8-tetrahydromethanopterin <-> coenzyme ferredoxin 420-2 (oxidized) + N5-methyl-tetrahydrosarcinapterin  (c_msi)

24. F420 dependent NADP reductase
   coenzyme ferredoxin 420-2 (oxidized) + NADPH <-> coenzyme ferredoxin 420-2 (reduced) + NADP+  (c_msi)

25. glutamate synthase F420
   2-Oxoglutarate + coenzyme ferredoxin 420-2 (reduced) + L-Glutamine -> coenzyme ferredoxin 420-2 (oxidized) + 2 L-Glutamate  (c_msi)

26. F420 Reducing Hydrogenase
   coenzyme ferredoxin 420-2 (oxidized) + H2 -> coenzyme ferredoxin 420-2 (reduced)  (c_msi)

27. glucose 6 phosphate dehydrogenase F420 Dependent
   coenzyme ferredoxin 420-2 (oxidized) + D-Glucose 6-phosphate -> 6-phospho-D-glucono-1,5-lactone + coenzyme ferredoxin 420-2 (reduced)  (c_msi)

28. gamma F420 2 gamma L glutamate ligase
   coenzyme ferredoxin 420-2 (oxidized) + L-Glutamate + GTP -> coenzyme ferredoxin 420-3 + GDP + Phosphate  (c_msi)

29. gamma F420 3 gamma L glutamate ligase
   coenzyme ferredoxin 420-3 + L-Glutamate + GTP -> coenzyme ferredoxin 420-4 + GDP + Phosphate  (c_msi)

30. gamma F420 4 gamma L glutamate ligase
   coenzyme ferredoxin 420-4 + L-Glutamate + GTP -> coenzyme ferredoxin 420-5 + GDP + Phosphate  (c_msi)

31. gamma F420 5 gamma L glutamate ligase
   coenzyme ferredoxin 420-5 + L-Glutamate + GTP -> coenzyme ferredoxin 420-6 + GDP + Phosphate  (c_msi)

32. gamma F420 6 gamma L glutamate ligase
   coenzyme ferredoxin 420-6 + L-Glutamate + GTP -> coenzyme ferredoxin 420-7 + GDP + Phosphate  (c_msi)

33. isopentenyl diphosphate isomerase type3
   coenzyme ferredoxin 420-2 (oxidized) + Isopentenyl diphosphate + NADH -> Dimethylallyl diphosphate + coenzyme ferredoxin 420-2 (reduced) + NAD+  (c_msi)

34. dimethylallyltranstransferase
   Dimethylallyl diphosphate + Isopentenyl diphosphate -> Geranyl diphosphate + Diphosphate  (c_msi)

35. geranyltranstransferase
   Geranyl diphosphate + Isopentenyl diphosphate -> Farnesyl diphosphate + Diphosphate  (c_msi)

36. farnesyltranstransferase
   Farnesyl diphosphate + Isopentenyl diphosphate -> Geranylgeranyl diphosphate + Diphosphate  (c_msi)

37. geranylgeranylglyceryl phosphate synthase
   Geranylgeranyl diphosphate + Glycerol 1-phosphate -> (S)-3-O-geranylgeranylglyceryl phosphate + Diphosphate  (c_msi)

38. isopentenyl diphosphate isomerase type3
   coenzyme ferredoxin 420-2 (oxidized) + Isopentenyl diphosphate + NADPH -> Dimethylallyl diphosphate + coenzyme ferredoxin 420-2 (reduced) + NADP+  (c_msi)

39. glutamine_synthetase
   ATP + L-Glutamate + Ammonium -> ADP + L-Glutamine + Phosphate  (c_msi)

40. adenosylcobyric acid synthase glutamine hydrolysing
   Adenosyl cobyrinate diamide + 4 ATP + 4 L-Glutamine + 4 H2O -> adenosyl-cobyric acid + 4 ADP + 4 L-Glutamate + 4 Phosphate  (c_msi)

41. adenosylcobinamide phosphate synthase
   adenosyl-cobyric acid + D-1-Aminopropan-2-ol O-phosphate + ATP -> Adenosyl cobinamide phosphate + ADP + Phosphate  (c_msi)

42. Glutamate_Decarboxylase
   L-Glutamate -> 4-Aminobutanoate + CO2  (c_msi)

43. glutamate dehydrogenase NAD
   L-Glutamate + H2O + NAD+ -> 2-Oxoglutarate + NADH + Ammonium  (c_msi)

44. S alpha hydroxyglutarate dehydrogenase
   2-Oxoglutarate + NADH <-> (S)-2-Hydroxyglutarate + NAD+  (c_msi)

45. alpha ketoglutarate CoA ligase
   Acetyl-CoA + 2-Oxoglutarate -> CoA + trans-homoaconitate  (c_msi)

46. glutamate dehydrogenase NADP
   2-Oxoglutarate + NADPH + Ammonium -> L-Glutamate + H2O + NADP+  (c_msi)

47. Glutamyl tRNA synthetase
   ATP + L-Glutamate + tRNA (Glu) -> AMP + L-Glutamyl-tRNA(Glu) + Diphosphate  (c_msi)

48. glutamyl tRNA reductase
   L-Glutamyl-tRNA(Glu) + NADPH -> L-Glutamate 1-semialdehyde + NADP+ + tRNA (Glu)  (c_msi)

49. glutamate 1 semialdehyde aminotransferase
   L-Glutamate 1-semialdehyde -> 5-Amino-4-oxopentanoate  (c_msi)

50. porphobilinogen_synthase
   2 5-Amino-4-oxopentanoate -> 2 H2O + Porphobilinogen  (c_msi)

51. hydroxymethylbilane_synthase
   H2O + 4 Porphobilinogen -> Hydroxymethylbilane + 4 Ammonium  (c_msi)

52. uroporphyrinogen III synthase
   Hydroxymethylbilane -> H2O + Uroporphyrinogen III  (c_msi)

53. uroporphyrinogen_methyltransferase
   2 S-Adenosyl-L-methionine + Uroporphyrinogen III -> 2 S-Adenosyl-L-homocysteine + dihydrosirohydrochlorin  (c_msi)

54. adenosylhomocysteinase
   Adenosine + L-Homocysteine <-> S-Adenosyl-L-homocysteine + H2O  (c_msi)

55. S Adenosyl L methionine tRNA guanine N2 methyltransferase
   tRNA containing N2-methylguanine + S-Adenosyl-L-homocysteine <-> S-Adenosyl-L-methionine + tRNA guanine  (c_msi)

56. precorrin 2 C20 methyltransferase
   S-Adenosyl-L-methionine + cobalt-precorrin 2 -> S-Adenosyl-L-homocysteine + cobalt-precorrin 3  (c_msi)

57. S adenosyl L methionine L histidine N methyltransferase
   S-Adenosyl-L-methionine + L-Histidine <-> N(pi)-Methyl-L-histidine + S-Adenosyl-L-homocysteine  (c_msi)

58. precorrin 3B C17 methyltransferase
   S-Adenosyl-L-methionine + cobalt-precorrin 3 -> S-Adenosyl-L-homocysteine + cobalt-precorrin 4  (c_msi)

59. precorrin 4 C11 methyltransferase
   S-Adenosyl-L-methionine + cobalt-precorrin 4 -> S-Adenosyl-L-homocysteine + cobalt-precorrin 5  (c_msi)

60. precorrin 5 C1 methyltransferase
   S-Adenosyl-L-methionine + cobalt-precorrin 5 + H2O -> Acetaldehyde + S-Adenosyl-L-homocysteine + cobalt-precorrin 6  (c_msi)

61. alcohol dehydrogenase ethanol NADP
   Acetaldehyde + NADPH <-> Ethanol + NADP+  (c_msi)

62. aldehyde dehydrogenase acetaldehyde NAD
   Acetaldehyde + H2O + NAD+ -> Acetate + NADH  (c_msi)

63. cysteine synthase reversible
   Acetate + L-Cysteine <-> O-Acetyl-L-serine + Hydrogen sulfide  (c_msi)

64. serine O acetyltransferase
   Acetyl-CoA + L-Serine <-> O-Acetyl-L-serine + CoA  (c_msi)

65. O acetylhomoserine thiol lyase
   O-Acetyl-L-homoserine + Hydrogen sulfide -> Acetate + L-Homocysteine  (c_msi)

66. O4 succinyl L homoserine hydrogen sulfide
   L-Homocysteine + Succinate <-> Sulfide + O-Succinyl-L-homoserine  (c_msi)

67. biotin_synthase
   Biotin + Hydrogen sulfide <-> Dethiobiotin + 2 Sulfur  (c_msi)

68. Threonine_Aldolase
   Acetaldehyde + Glycine <-> L-Threonine  (c_msi)

69. 7 mercaptoheptanoylthreonine synthase
   7-mercaptoheptanoic acid + ATP + L-Threonine -> 7-mercaptoheptanoylthreonine + ADP + Phosphate  (c_msi)

70. Threonyl tRNA synthetase
   ATP + L-Threonine + tRNA(Thr) -> AMP + Diphosphate + L-Threonyl-tRNA(Thr)  (c_msi)

71. precorrin 6Y C5 15 methyltransferase decarboxylating
   2 S-Adenosyl-L-methionine + cobalt-dihydro-precorrin 6 -> 2 S-Adenosyl-L-homocysteine + CO2 + cobalt-precorrin 8  (c_msi)

72. precorrin 8X methylmutase
   Cobyrinate <-> cobalt-precorrin 8  (c_msi)

73. diphthine_synthase
   S-Adenosyl-L-methionine + 2-(3-Carboxy-3-aminopropyl)-L-histidine -> S-Adenosyl-L-homocysteine + 2-[3-Carboxy-3-(methylammonio)propyl]-L-histidine  (c_msi)

74. tetrahydromethanopterin synthesis reaction 16
   S-Adenosyl-L-methionine + monomethylated 7,8-dihydromethanoterin -> S-Adenosyl-L-homocysteine + 7,8-dihydromethanopterin  (c_msi)

75. sirohydrochlorin_cobaltochelatase
   dihydrosirohydrochlorin -> cobalt-precorrin 2  (c_msi)

76. sirohydrochlorin dehydrogenase NAD
   dihydrosirohydrochlorin + NAD+ -> NADH + sirohydrochlorin  (c_msi)

77. sirohydrochlorin_ferrochetalase
   sirohydrochlorin -> Siroheme  (c_msi)

78. Glutamyl tRNA synthetase Gln
   ATP + L-Glutamate + tRNA(Gln) -> AMP + L Glutamyl tRNA Gln + Diphosphate  (c_msi)

79. glutamyl tRNA Gln amidotransferase
   ATP + L-Glutamine + L Glutamyl tRNA Gln + H2O -> ADP + L-Glutaminyl-tRNA(Gln) + L-Glutamate + Phosphate  (c_msi)

80. histidinol phosphate transaminase
   L-Glutamate + 3-(Imidazol-4-yl)-2-oxopropyl phosphate -> 2-Oxoglutarate + L-Histidinol phosphate  (c_msi)

81. homocitrate_synthase
   Acetyl-CoA + 2-Oxoglutarate + H2O -> CoA + 2-Hydroxybutane-1,2,4-tricarboxylate  (c_msi)

82. isocitrate dehydrogenase NADP
   2-Oxoglutarate + CO2 + NADPH <-> Isocitrate + NADP+  (c_msi)

83. isoleucine_transaminase
   2-Oxoglutarate + L-Isoleucine <-> (S)-3-Methyl-2-oxopentanoate + L-Glutamate  (c_msi)

84. leucine_transaminase
   2-Oxoglutarate + L-Leucine <-> 4-Methyl-2-oxopentanoate + L-Glutamate  (c_msi)

85. ornithine_transacetylase
   N2-Acetyl-L-ornithine + L-Glutamate <-> N-Acetyl-L-glutamate + Ornithine  (c_msi)

86. ornithine_carbamoyltransferase
   Carbamoyl phosphate + Ornithine <-> L-Citrulline + Phosphate  (c_msi)

87. ornithine_cyclodeaminase
   Ornithine -> Ammonium + L-Proline  (c_msi)

88. Prolyl tRNA synthetase
   ATP + L-Proline + tRNA(Pro) -> AMP + Diphosphate + L-Prolyl-tRNA(Pro)  (c_msi)

89. N succinyl L glutamate amidohydrolase
   N-Succinyl-L-glutamate + H2O <-> L-Glutamate + Succinate  (c_msi)

90. 5 Phosphoribosylformylglycinamide L glutamine amido ligase
   ADP + 2-(Formamido)-N1-(5-phospho-D-ribosyl)acetamidine + L-Glutamate + Phosphate <-> ATP + N2-Formyl-N1-(5-phospho-D-ribosyl)glycinamide + L-Glutamine + H2O  (c_msi)

91. phosphoribosylformylglycinamidine_synthase
   ATP + N2-Formyl-N1-(5-phospho-D-ribosyl)glycinamide + L-Glutamine + H2O -> ADP + 2-(Formamido)-N1-(5-phospho-D-ribosyl)acetamidine + L-Glutamate + Phosphate  (c_msi)

92. phosphoribosylaminoimidazole_synthase
   ATP + 2-(Formamido)-N1-(5-phospho-D-ribosyl)acetamidine -> ADP + 5-amino-1-(5-phospho-D-ribosyl)imidazole + Phosphate  (c_msi)

93. 4 amino 5 hydroxymethyl 2 methylpyrimidine synthetase
   5-amino-1-(5-phospho-D-ribosyl)imidazole -> 4-Amino-5-hydroxymethyl-2-methylpyrimidine + Glycolaldehyde + Phosphate  (c_msi)

94. hydroxymethylpyrimidine kinase ATP
   4-Amino-5-hydroxymethyl-2-methylpyrimidine + ATP -> 4-Amino-2-methyl-5-phosphomethylpyrimidine + ADP  (c_msi)

95. phosphomethylpyrimidine_kinase
   4-Amino-2-methyl-5-phosphomethylpyrimidine + ATP -> 2-Methyl-4-amino-5-hydroxymethylpyrimidine diphosphate + ADP  (c_msi)

96. thiamine phosphate diphosphorylase
   2-Methyl-4-amino-5-hydroxymethylpyrimidine diphosphate + 4-Methyl-5-(2-phosphoethyl)-thiazole -> Diphosphate + Thiamin monophosphate  (c_msi)

97. thiamine phosphate kinase
   ADP + Thiamine diphosphate <-> ATP + Thiamin monophosphate  (c_msi)

98. phosphoribosylaminoimidazole_carboxylase
   5-amino-1-(5-phospho-D-ribosyl)imidazole + ATP + Bicarbonate -> 5-phosphoribosyl-5-carboxyaminoimidazole + ADP + Phosphate  (c_msi)

99. phosphoribosylaminoimidazole carboxylase mutase rxn
   5-amino-1-(5-phospho-D-ribosyl)imidazole-4-carboxylate <-> 5-phosphoribosyl-5-carboxyaminoimidazole  (c_msi)

100. tryptophan_transaminase
   2-Oxoglutarate + L-Tryptophan <-> L-Glutamate + Indolepyruvate  (c_msi)

101. tyrosine_transaminase
   2-Oxoglutarate + L-Tyrosine <-> 3-(4-Hydroxyphenyl)pyruvate + L-Glutamate  (c_msi)

102. 7 8 didemethyl 8 hydroxy 5 deazariboflavin synthetase
   3-(4-Hydroxyphenyl)pyruvate + 4-(1-D-Ribitylamino)-5-aminouracil + H2O + 2 NADP+ -> 7,8-didemethyl-8-hydroxy-5-deazariboflavin + 2 NADPH + Ammonium + Oxalate  (c_msi)

103. LPPG Fo 2 phospho L lactate transferase
   7,8-didemethyl-8-hydroxy-5-deazariboflavin + lactyl-(2)-diphospho-(5')-guanosine -> coenzyme ferredoxin 420-0 + GMP  (c_msi)

104. valine_transaminase
   2-Oxoglutarate + L-Valine <-> 3-Methyl-2-oxobutanoate + L-Glutamate  (c_msi)

105. tetrahydromethanopterin glutamate lyase (ATP)
   ATP + L-Glutamate + 5,6,7,8-tetrahydromethanopterin -> ADP + tetrahydrosarcinapterin + Phosphate  (c_msi)

106. formylmethanofuran H4SPT N formyltransferase b
   formylmethanofuran_b + tetrahydrosarcinapterin <-> formyltetrahydrosarcinapterin + methanofuran_b  (c_msi)

107. Methenyl H4SPt cyclohydrolase
   H2O + methenyl-tetrahydrosarcinapterin <-> formyltetrahydrosarcinapterin  (c_msi)

108. Formylmethanofuran acceptor oxidoreductase
   methanofuran_b + Formate <-> formylmethanofuran_b + H2O  (c_msi)

109. Methyl H4SPT coenzyme M methyltransferase
   coenzyme m + N5-methyl-tetrahydrosarcinapterin + 1.7 Sodium <-> tetrahydrosarcinapterin + methylcoenzyme m + 1.7 Sodium  (c_msi)

110. Methyl coenzyme M reductase
   coenzyme b + methylcoenzyme m -> Methane + heterodisulfide  (c_msi)

111. Heterodisulphide_reductase
   heterodisulfide + methanophenazine (reduced) -> coenzyme b + coenzyme m + methanophenazine (oxidized)  (c_msi)

112. Methanol coenzyme M methyltransferase
   coenzyme m + Methanol -> H2O + methylcoenzyme m  (c_msi)

113. 5 Methyl 5 6 7 8 tetrahydromethanopterin 2 mercaptoethanesulfonate
   5,6,7,8-tetrahydromethanopterin + methylcoenzyme m <-> 5-Methyl-5,6,7,8-tetrahydromethanopterin + coenzyme m  (c_msi)

114. Methylthiol coenzyme M methyltransferase
   coenzyme m + Dimethyl sulfide -> Methanethiol + methylcoenzyme m  (c_msi)

115. SRXN
   2-sulfoacetaldehyde <-> coenzyme m  (c_msi)

116. tetrahydromethanopterin glutamate lyase (GTP)
   L-Glutamate + GTP + 5,6,7,8-tetrahydromethanopterin -> GDP + tetrahydrosarcinapterin + Phosphate  (c_msi)

117. 2 isopropylmalate synthase
   3-Methyl-2-oxobutanoate + Acetyl-CoA + H2O -> 3-Carboxy-3-hydroxy-4-methylpentanoate + CoA  (c_msi)

118. 2 isopropylmalate hydratase
   2-Isopropylmaleate + H2O <-> 3-Carboxy-3-hydroxy-4-methylpentanoate  (c_msi)

119. anthranilate_synthase
   chorismate + L-Glutamine -> Anthranilate + L-Glutamate + Pyruvate  (c_msi)

120. anthranilate_phosphoribosyltransferase
   Anthranilate + 5-Phospho-alpha-D-ribose 1-diphosphate -> Diphosphate + N-(5-Phospho-D-ribosyl)anthranilate  (c_msi)

121. 2 aceto 2 hydroxybutanoate synthase
   2-Oxobutanoate + Pyruvate -> (S)-2-Aceto-2-hydroxybutanoate + CO2  (c_msi)

122. ketol acid reductoisomerase 2 Acetolactate
   (S)-2-Aceto-2-hydroxybutanoate + NADPH <-> (R)-2,3-Dihydroxy-3-methylpentanoate + NADP+  (c_msi)

123. Dihydroxy acid dehydratase 2 3 dihydroxy 3 methylpentanoate
   (R)-2,3-Dihydroxy-3-methylpentanoate -> (S)-3-Methyl-2-oxopentanoate + H2O  (c_msi)

124. acetolactate_synthase
   2 Pyruvate -> (S)-2-Acetolactate + CO2  (c_msi)

125. ketol acid reductoisomerase 2 3 dihydroxy 3 methylbutanoate
   (S)-2-Acetolactate + NADPH <-> (R)-2,3-Dihydroxy-3-methylbutanoate + NADP+  (c_msi)

126. dihydroxy acid dehydratase 2 3 dihydroxy 3 methylbutanoate
   (R)-2,3-Dihydroxy-3-methylbutanoate -> 3-Methyl-2-oxobutanoate + H2O  (c_msi)

127. dihydrodipicolinate_synthase
   L-Aspartate 4-semialdehyde + Pyruvate -> 2,3-Dihydrodipicolinate + 2 H2O  (c_msi)

128. dihydrodipicolinate reductase NADPH
   2,3-Dihydrodipicolinate + NADPH -> NADP+ + 2,3,4,5-Tetrahydrodipicolinate  (c_msi)

129. Pyruvaldehyde NAD oxidoreductase;
   Methylglyoxal + H2O + NAD+ <-> NADH + Pyruvate  (c_msi)

130. L serine ammonia lyase
   2-Hydroxyethylenedicarboxylate <-> CO2 + Pyruvate  (c_msi)

131. R 2 Hydroxy acid acceptor 2 oxidoreductase
   NADH + Pyruvate <-> (R)-Lactate + NAD+  (c_msi)

132. 4 hydroxy 2 oxo heptandioate succinate semialdehyde lyase
   2-oxoheptanedioic acid <-> Pyruvate + Succinic semialdehyde  (c_msi)

133. succinate semialdehyde dehydrogenase NAD
   H2O + NAD+ + Succinic semialdehyde -> NADH + Succinate  (c_msi)

134. succinate semialdehyde dehydrogenase NADP
   H2O + NADP+ + Succinic semialdehyde -> NADPH + Succinate  (c_msi)

135. asparagine synthase glutamine hydrolysing
   L-Aspartate + ATP + L-Glutamine + H2O -> AMP + L-Asparagine + L-Glutamate + Diphosphate  (c_msi)

136. L_asparaginase
   L-Asparagine + H2O -> L-Aspartate + Ammonium  (c_msi)

137. adenylosuccinate_synthase
   L-Aspartate + GTP + IMP -> N6-(1,2-Dicarboxyethyl)-AMP + GDP + Phosphate  (c_msi)

138. adenylosuccinate_lyase
   N6-(1,2-Dicarboxyethyl)-AMP -> AMP + Fumarate  (c_msi)

139. aspartate 1 decarboxylase
   L-Aspartate -> beta-Alanine + CO2  (c_msi)

140. pantothenate_synthase
   beta-Alanine + ATP + (R)-Pantoate -> AMP + (R)-Pantothenate + Diphosphate  (c_msi)

141. pantothenate_kinase
   ATP + (R)-Pantothenate -> D-4'-Phosphopantothenate + ADP  (c_msi)

142. phosphopantothenate cysteine ligase
   D-4'-Phosphopantothenate + CTP + L-Cysteine -> N-((R)-4-Phosphopantothenoyl)-L-cysteine + CMP + Diphosphate  (c_msi)

143. phosphopantothenoylcysteine_decarboxylase
   N-((R)-4-Phosphopantothenoyl)-L-cysteine -> CO2 + Pantetheine 4'-phosphate  (c_msi)

144. pantetheine phosphate adenylyltransferase
   ATP + Pantetheine 4'-phosphate -> Dephospho-CoA + Diphosphate  (c_msi)

145. dephospho CoA kinase
   ATP + Dephospho-CoA -> ADP + CoA  (c_msi)

146. aspartate_carbamoyltransferase
   L-Aspartate + Carbamoyl phosphate -> N-Carbamoyl-L-aspartate + Phosphate  (c_msi)

147. aspartate kinase irreversible
   L-Aspartate + ATP -> 4-Phospho-L-aspartate + ADP  (c_msi)

148. aspartate semialdehyde dehydrogenase irreversible
   4-Phospho-L-aspartate + NADPH -> L-Aspartate 4-semialdehyde + NADP+ + Phosphate  (c_msi)

149. 6 deoxy 5 ketomannitol 1 phosphate L aspartate semialdehyde ligase
   L-Aspartate 4-semialdehyde + 6-deoxy-5-ketomannitol 1-phosphate -> 3,7-dideoxy-D-threo-hepto-2-amino-6-ulosonate + Glyceraldehyde 3-phosphate  (c_msi)

150. 3 7 dideoxy D threo hepto 2 6 diulosonate synthase
   3,7-dideoxy-D-threo-hepto-2-amino-6-ulosonate + H2O + NAD+ -> 3,7-dideoxy-D-threo-hepto-2,6-diulosonate + NADH + Ammonium  (c_msi)

151. 3 dehydroquinate synthase
   3,7-dideoxy-D-threo-hepto-2,6-diulosonate -> 3-Dehydroquinate  (c_msi)

152. 3 dehydroquinate dehydratase
   3-Dehydroquinate <-> 3-Dehydroshikimate + H2O  (c_msi)

153. 3 Dehydroshikimate hydro lyase
   3,4-Dihydroxybenzoate + H2O <-> 3-Dehydroshikimate  (c_msi)

154. shikimate_dehydrogenase
   3-Dehydroshikimate + NADPH <-> NADP+ + Shikimate  (c_msi)

155. shikimate_kinase
   ATP + Shikimate -> ADP + Shikimate 5-phosphate  (c_msi)

156. 3 phosphoshikimate 1 carboxyvinyltransferase
   5-O-(1-Carboxyvinyl)-3-phosphoshikimate + Phosphate <-> Phosphoenolpyruvate + Shikimate 5-phosphate  (c_msi)

157. phosphoenolpyruvate N acetyl D mannosamine
   N-Acetyl-D-mannosamine + H2O + Phosphoenolpyruvate <-> N-Acetylneuraminate + Phosphate  (c_msi)

158. CTP N acetylneuraminate cytidylyltransferase
   CMP-N-acetylneuraminate + Diphosphate <-> N-Acetylneuraminate + CTP  (c_msi)

159. nucleoside diphosphate kinase ATP CDP
   ADP + CTP <-> ATP + CDP  (c_msi)

160. cytidylate kinase CMP
   ADP + CDP <-> ATP + CMP  (c_msi)

161. nucleoside triphosphatase CTP
   CTP + H2O -> CDP + Phosphate  (c_msi)

162. ribonucleoside triphosphate reductase CTP
   CTP + Reduced thioredoxin -> dCTP + H2O + Oxidized thioredoxin  (c_msi)

163. dCTP_deaminase
   dCTP + H2O -> dUTP + Ammonium  (c_msi)

164. nucleoside diphosphate kinase ATP dUDP
   ADP + dUTP <-> ATP + dUDP  (c_msi)

165. uridylate kinase dUMP
   ADP + dUDP <-> ATP + dUMP  (c_msi)

166. thymidylate_synthase
   dUMP + 5,10-Methylenetetrahydrofolate -> 7,8-Dihydrofolate + dTMP  (c_msi)

167. nucleoside triphosphatase dUTP
   dUTP + H2O -> dUDP + Phosphate  (c_msi)

168. nucleoside diphosphate kinase ATP dCDP
   ADP + dCTP <-> ATP + dCDP  (c_msi)

169. cytidylate kinase dCMP
   ADP + dCDP <-> ATP + dCMP  (c_msi)

170. nucleoside triphosphatase dCTP
   dCTP + H2O -> dCDP + Phosphate  (c_msi)

171. thioredoxin reductase NADPH
   NADPH + Oxidized thioredoxin -> NADP+ + Reduced thioredoxin  (c_msi)

172. ribonucleoside triphosphate reductase ATP
   ATP + Reduced thioredoxin -> dATP + H2O + Oxidized thioredoxin  (c_msi)

173. nucleoside diphosphate kinase ATP dADP
   ADP + dATP -> ATP + dADP  (c_msi) Closed in the default model.

174. nucleoside triphosphatase dATP
   dATP + H2O -> dADP + Phosphate  (c_msi)

175. ribonucleoside triphosphate reductase GTP
   GTP + Reduced thioredoxin -> dGTP + H2O + Oxidized thioredoxin  (c_msi)

176. nucleoside diphosphate kinase ATP dGDP
   ADP + dGTP <-> ATP + dGDP  (c_msi)

177. nucleoside triphosphatase dGTP
   dGTP + H2O -> dGDP + Phosphate  (c_msi)

178. ribonucleoside triphosphate reductase UTP
   Reduced thioredoxin + UTP -> dUTP + H2O + Oxidized thioredoxin  (c_msi)

179. homoserine dehydrogenase NADPH
   L-Aspartate 4-semialdehyde + NADPH <-> L-Homoserine + NADP+  (c_msi)

180. homoserine O trans acetylase
   Acetyl-CoA + L-Homoserine <-> O-Acetyl-L-homoserine + CoA  (c_msi)

181. Aspartyl tRNA synthetase
   L-Aspartate + ATP + tRNA(Asp) -> AMP + L-Aspartyl-tRNA(Asp) + Diphosphate  (c_msi)

182. phosphoribosylaminoimidazolesuccinocarboxamide_synthase
   5-amino-1-(5-phospho-D-ribosyl)imidazole-4-carboxylate + L-Aspartate + ATP <-> (S)-2-[5-Amino-1-(5-phospho-D-ribosyl)imidazole-4-carboxamido]succinate + ADP + Phosphate  (c_msi)

183. adenylosuccinate_lyase
   (S)-2-[5-Amino-1-(5-phospho-D-ribosyl)imidazole-4-carboxamido]succinate -> 5-Amino-1-(5-Phospho-D-ribosyl)imidazole-4-carboxamide + Fumarate  (c_msi)

184. 5 formaminoimidazole 4 carboxamide 1 beta D ribofuranosyl
   5-Amino-1-(5-Phospho-D-ribosyl)imidazole-4-carboxamide + ATP + Formate -> ADP + 5-Formamido-1-(5-phospho-D-ribosyl)imidazole-4-carboxamide + Phosphate  (c_msi)

185. carbamoyl phosphate synthase glutamine hydrolysing
   2 ATP + CO2 + L-Glutamine + H2O -> 2 ADP + Carbamoyl phosphate + L-Glutamate + Phosphate  (c_msi)

186. CTP synthase glutamine
   ATP + L-Glutamine + H2O + UTP -> ADP + CTP + L-Glutamate + Phosphate  (c_msi)